Fructose and mannose metabolism in Saccharomyces cerevisiae S288C
Subsystem of GECKO model of TFA model of The Consensus Genome-Scale Metabolic Model of Yeast (SchubertP/DeleteriousGenes), a genome-scale metabolic model of Saccharomyces cerevisiae S288C. It holds 21 reactions and 14 genes.

reaction | equation | compartment | EC | gene rule | PMID
FRUK: fructose-1-phosphate kinase | ATP + D-fructose 1-phosphate -> ADP + D-fructose 1,6-bisphosphate + H+ + flux forward coupling for R_FRUK | cytoplasm | 2.7.1.56 | - | -
PFK26_1: ATP:D-fructose-6-phosphate 2-phosphotransferase | ATP + beta-D-Fructose 6-phosphate + 4.70097 Putative 6-phosphofructo-2-kinase/fructose-2,6-bisphosphatase YLR345W [Includes: 6-phosphofructo-2-kinase -> ADP + beta-D-fructose 2,6-bisphosphate + H+ + flux forward coupling for R_PFK26_1 | cytoplasm | 2.7.1.105, 3.1.3.46 | YLR345W | -
FBP26_iso1: fructose-2,6-bisphosphate 2-phosphatase (iso1) | beta-D-fructose 2,6-bisphosphate + H2O + 9.67531 Fructose-2,6-bisphosphatase -> D-fructose 6-phosphate + phosphate + flux forward coupling for R_FBP26 | cytoplasm | 3.1.3.46 | FBP26 [YJL155C] | -
MAN6PI_REV: mannose-6-phosphate isomerase (rev) | D-fructose 6-phosphate + 0.589341 Mannose-6-phosphate isomerase -> D-mannose 6-phosphate + flux reverse coupling for R_MAN6PI | cytoplasm | 5.3.1.8 | PMI40 [YER003C] | -
MAN6PI: mannose-6-phosphate isomerase | D-mannose 6-phosphate + 0.654823 Mannose-6-phosphate isomerase -> D-fructose 6-phosphate + flux forward coupling for R_MAN6PI | cytoplasm | 5.3.1.8 | PMI40 [YER003C] | -
PFK26_iso1: 6-phosphofructo-2-kinase (iso1) | ATP + D-fructose 6-phosphate + 30.5284 6-phosphofructo-2-kinase 1 -> ADP + beta-D-fructose 2,6-bisphosphate + H+ + flux forward coupling for R_PFK26 | cytoplasm | 2.7.1.105 | PFK26 [YIL107C] | -
FBP26_iso2: fructose-2,6-bisphosphate 2-phosphatase (iso2) | beta-D-fructose 2,6-bisphosphate + H2O + 10.635 Putative 6-phosphofructo-2-kinase/fructose-2,6-bisphosphatase YLR345W [Includes: 6-phosphofructo-2-kinase -> D-fructose 6-phosphate + phosphate + flux forward coupling for R_FBP26 | cytoplasm | 3.1.3.46 | YLR345W | -
PFK26_iso2: 6-phosphofructo-2-kinase (iso2) | ATP + D-fructose 6-phosphate + 17.73 6-phosphofructo-2-kinase 2 -> ADP + beta-D-fructose 2,6-bisphosphate + H+ + flux forward coupling for R_PFK26 | cytoplasm | 2.7.1.105 | PFK27 [YOL136C] | -
PMANM_REV: phosphomannomutase (rev) | D-mannose 6-phosphate + 1.68427 Phosphomannomutase -> D-mannose 1-phosphate + flux reverse coupling for R_PMANM | cytoplasm | 5.4.2.8 | SEC53 [YFL045C] | -
MAN1PT: mannose-1-phosphate guanylyltransferase | D-mannose 1-phosphate + GTP + H+ + 0.881998 Mannose-1-phosphate guanyltransferase -> diphosphate + GDP-alpha-D-mannose | cytoplasm | 2.7.7.13 | PSA1 [YDL055C] | -
PMANM: phosphomannomutase | D-mannose 1-phosphate + 1.87141 Phosphomannomutase -> D-mannose 6-phosphate + flux forward coupling for R_PMANM | cytoplasm | 5.4.2.8 | SEC53 [YFL045C] | -
SBTD_L: L-sorbitol dehydrogenase (L-sorbose-producing) | L-glucitol + NAD + 1.25464 Sorbitol dehydrogenase 1 -> H+ + L-sorbose + NADH + flux forward coupling for R_SBTD_L | cytoplasm | 1.1.1.14 | SOR1 [YJR159W] | -
r_4245: 2-O-(6-phospho-alpha-D-mannosyl)-D-glycerate 6-phosphomannohydrolase | H2O + 2-O-(6-phospho-alpha-D-mannosyl)-D-glycerate + 8.12763 Alpha-mannosidase -> D-mannose 6-phosphate + D-Glycerate | vacuole | 3.2.1.24 | AMS1 [YGL156W] | -
SBTD_D2_iso1: D-sorbitol dehydrogenase (D-fructose producing) (iso1) | D-glucitol + NAD + 2.08934 Sorbitol dehydrogenase 2 -> D-fructose + H+ + NADH + flux forward coupling for R_SBTD_D2 | cytoplasm | 1.1.1.14 | SOR2 [YDL246C] | -
MNLDH2_iso1_REV: D-Mannitol:NAD+ 2-oxidoreductase (rev) (iso1) | D-fructose + H+ + NADH + 0.765923 Mannitol dehydrogenase DSF1 -> NAD + Mannitol + flux reverse coupling for R_MNLDH2 | cytoplasm | 1.1.1.- | DSF1 [YEL070W] | -
MNLDH2_iso1: D-Mannitol:NAD+ 2-oxidoreductase (iso1) | NAD + Mannitol + 0.765923 Mannitol dehydrogenase DSF1 -> D-fructose + H+ + NADH + flux forward coupling for R_MNLDH2 | cytoplasm | 1.1.1.- | DSF1 [YEL070W] | -
MNLDH2_iso2_REV: D-Mannitol:NAD+ 2-oxidoreductase (rev) (iso2) | D-fructose + H+ + NADH + 0.765923 Mannitol dehydrogenase 2 -> NAD + Mannitol + flux reverse coupling for R_MNLDH2 | cytoplasm | 1.1.1.- | MAN2 [YNR073C] | -
MNLDH2_iso2: D-Mannitol:NAD+ 2-oxidoreductase (iso2) | NAD + Mannitol + 0.765923 Mannitol dehydrogenase 2 -> D-fructose + H+ + NADH + flux forward coupling for R_MNLDH2 | cytoplasm | 1.1.1.- | MAN2 [YNR073C] | -
SBTD_D2_iso2: D-sorbitol dehydrogenase (D-fructose producing) (iso2) | D-glucitol + NAD + 2.17247 Sorbitol dehydrogenase 1 -> D-fructose + H+ + NADH + flux forward coupling for R_SBTD_D2 | cytoplasm | 1.1.1.14 | SOR1 [YJR159W] | -
r_4748_iso1: D-glyceraldehyde kinase (iso1) | ATP + D-glyceraldehyde + 5.4021 Dihydroxyacetone kinase 2 -> ADP + glyceraldehyde 3-phosphate + H+ + flux forward coupling for R_r_4748 | cytoplasm | 2.7.1.28 | DAK2 [YFL053W] | -
r_4748_iso2: D-glyceraldehyde kinase (iso2) | ATP + D-glyceraldehyde + 7.14038 Dihydroxyacetone kinase 1 -> ADP + glyceraldehyde 3-phosphate + H+ + flux forward coupling for R_r_4748 | cytoplasm | 2.7.1.28 | DAK1 [YML070W] | -

Genes: PSA1, PMI40, YLR345W, SEC53, SOR1, AMS1, FBP26, DSF1, MAN2, PFK26, PFK27, SOR2, DAK2, DAK1